Microbial metabolism in diverse environments - Thiohalobacter thiocyanaticus
KEGG pathway ttc01120
Organism: Thiohalobacter thiocyanaticus (Prokaryotes > Bacteria > other Gammaproteobacteria > Thiohalobacter)
Projected from a reference pathway through KEGG orthologs, so not all of it need apply to this organism.
Class: Pathway map

## Pentose phosphate pathway, oxidative phase, glucose-6P => ribulose-5P (module M00006, complete in this genome)
Step 1: beta-D-Glucose 6-phosphate <=> D-Glucono-1,5-lactone 6-phosphate. beta-D-Glucose 6-phosphate + NADP+ <=> D-Glucono-1,5-lactone 6-phosphate + NADPH + H+ (R02736, EC 1.1.1.363, 1.1.1.49). Catalysed by glucose-6-phosphate 1-dehydrogenase: FOKN1_0979. Alternatively: beta-D-Glucose 6-phosphate + NAD+ <=> D-Glucono-1,5-lactone 6-phosphate + NADH + H+ (R10907, EC 1.1.1.363). Catalysed by glucose-6-phosphate 1-dehydrogenase: FOKN1_0979.
Step 2: D-Glucono-1,5-lactone 6-phosphate <=> 6-Phospho-D-gluconate. D-Glucono-1,5-lactone 6-phosphate + H2O <=> 6-Phospho-D-gluconate (R02035, EC 3.1.1.31). Catalysed by 6-phosphogluconolactonase: FOKN1_2882.
Step 3: 6-Phospho-D-gluconate <=> D-Ribulose 5-phosphate. 6-Phospho-D-gluconate + NADP+ <=> D-Ribulose 5-phosphate + CO2 + NADPH + H+ (R01528, EC 1.1.1.44). Catalysed by 6-phosphogluconate dehydrogenase: FOKN1_0978. Alternatively: 6-Phospho-D-gluconate + NAD+ <=> D-Ribulose 5-phosphate + CO2 + NADH + H+ (R10221, EC 1.1.1.343). Catalysed by 6-phosphogluconate dehydrogenase: FOKN1_0978.

## Dissimilatory sulfate reduction, sulfate => H2S (module M00596, complete in this genome)
Step 1: Sulfate <=> Adenylyl sulfate. ATP + Sulfate <=> Diphosphate + Adenylyl sulfate (R00529, EC 2.7.7.4). Catalysed by sulfate adenylyltransferase: FOKN1_0573, FOKN1_1877.
Step 2: Adenylyl sulfate <=> Sulfite. AMP + Sulfite + FAD <=> Adenylyl sulfate + FADH2 (R08553, EC 1.8.99.2). Catalysed by adenylylsulfate reductase, subunit A: FOKN1_1663; adenylylsulfate reductase, subunit B: FOKN1_1662.
Step 3: Sulfite <=> Protein-trisulfide. Protein-trisulfide + NAD+ + 3 H2O <=> Protein dithiol + Sulfite + NADH + H+ (R00861, EC 1.8.1.22). Catalysed by dissimilatory sulfite reductase alpha subunit: FOKN1_1306, FOKN1_1945; dissimilatory sulfite reductase beta subunit: FOKN1_1307, FOKN1_1946; dissimilatory sulfite reductase flavoprotein subunit: FOKN1_1953.
Step 4: Protein-trisulfide <=> Hydrogen sulfide. Hydrogen sulfide + Protein dithiol + 2 p-Benzoquinone <=> Protein-trisulfide + 2 Hydroquinone (R13227, EC 1.8.5.10). Catalysed by [DsrC]-trisulfide reductase subunit M: FOKN1_1951; [DsrC]-trisulfide reductase subunit K: FOKN1_1952; [DsrC]-trisulfide reductase subunit O: FOKN1_1955; [DsrC]-trisulfide reductase subunit P: FOKN1_1956.

## Pentose phosphate pathway (Pentose phosphate cycle) (module M00004, partly present)
Step 1: beta-D-Glucose 6-phosphate <=> D-Glucono-1,5-lactone 6-phosphate. Reaction R02736 (FOKN1_0979), as in step 1 of module M00006. Alternatively: Reaction R10907 (FOKN1_0979), as in step 1 of module M00006.
Step 2: D-Glucono-1,5-lactone 6-phosphate <=> 6-Phospho-D-gluconate. Reaction R02035 (FOKN1_2882), as in step 2 of module M00006.
Step 3: 6-Phospho-D-gluconate <=> D-Ribulose 5-phosphate. Reaction R01528 (FOKN1_0978), as in step 3 of module M00006. Alternatively: Reaction R10221 (FOKN1_0978), as in step 3 of module M00006.
Step 4: D-Ribulose 5-phosphate <=> D-Xylulose 5-phosphate (R01529, EC 5.1.3.1). Catalysed by ribulose-phosphate 3-epimerase: FOKN1_2940.
Step 5: From the product of step 3: D-Ribulose 5-phosphate <=> D-Ribose 5-phosphate. D-Ribose 5-phosphate <=> D-Ribulose 5-phosphate (R01056, EC 5.3.1.6). Catalysed by ribose 5-phosphate isomerase A: FOKN1_2920.
Step 6: D-Ribose 5-phosphate + D-Xylulose 5-phosphate <=> Sedoheptulose 7-phosphate + D-Glyceraldehyde 3-phosphate. Sedoheptulose 7-phosphate + D-Glyceraldehyde 3-phosphate <=> D-Ribose 5-phosphate + D-Xylulose 5-phosphate (R01641, EC 2.2.1.1). Catalysed by transketolase: FOKN1_2983.
Step 7: Sedoheptulose 7-phosphate + D-Glyceraldehyde 3-phosphate <=> D-Erythrose 4-phosphate + D-Fructose 6-phosphate. Reaction R08575. No gene is listed for this step.
Step 8: D-Erythrose 4-phosphate + D-Xylulose 5-phosphate <=> D-Fructose 6-phosphate + D-Glyceraldehyde 3-phosphate. D-Fructose 6-phosphate + D-Glyceraldehyde 3-phosphate <=> D-Erythrose 4-phosphate + D-Xylulose 5-phosphate (R01067, EC 2.2.1.1). Catalysed by transketolase: FOKN1_2983.
Step 9: D-Fructose 6-phosphate <=> alpha-D-Glucose 6-phosphate. alpha-D-Glucose 6-phosphate <=> D-Fructose 6-phosphate (R13199, EC 5.3.1.9). Catalysed by glucose-6-phosphate isomerase: FOKN1_0980.
Step 10: alpha-D-Glucose 6-phosphate <=> beta-D-Glucose 6-phosphate (R02739, EC 5.3.1.9). Catalysed by glucose-6-phosphate isomerase: FOKN1_0980.

## Reductive citrate cycle (Arnon-Buchanan cycle) (module M00173, partly present)
Step 1: Acetyl-CoA <=> Pyruvate. 2 Reduced ferredoxin + Acetyl-CoA + CO2 + 2 H+ <=> 2 Oxidized ferredoxin + Pyruvate + CoA (R01196, EC 1.2.7.1). Catalysed by pyruvate-ferredoxin/flavodoxin oxidoreductase: FOKN1_1241. Alternatively: Pyruvate + CoA + Oxidized flavodoxin <=> Acetyl-CoA + CO2 + Reduced flavodoxin (R10866, EC 1.2.8.1). Catalysed by pyruvate-ferredoxin/flavodoxin oxidoreductase: FOKN1_1241.
Step 2: Pyruvate <=> Phosphoenolpyruvate. ATP + Pyruvate + H2O <=> AMP + Phosphoenolpyruvate + Orthophosphate (R00199, EC 2.7.9.2). Catalysed by pyruvate, water dikinase: FOKN1_2382.
Step 3: Phosphoenolpyruvate <=> Oxaloacetate. Orthophosphate + Oxaloacetate <=> H2O + Phosphoenolpyruvate + CO2 (R00345, EC 4.1.1.31). Catalysed by phosphoenolpyruvate carboxylase: FOKN1_0976.
  Alternative to steps 2-3: Pyruvate <=> Oxaloacetate. ATP + Pyruvate + HCO3- <=> ADP + Orthophosphate + Oxaloacetate (R00344, EC 6.4.1.1). Catalysed by pyruvate carboxylase subunit A: FOKN1_1830; pyruvate carboxylase subunit B: FOKN1_1828.
Step 4: Oxaloacetate <=> (S)-Malate. Reaction R00342. No gene is listed for this step.
Step 5: (S)-Malate <=> Fumarate. (S)-Malate <=> Fumarate + H2O (R01082, EC 4.2.1.2). Catalysed by fumarate hydratase, class II: FOKN1_0817.
Step 6: Fumarate <=> Succinate. Quinone + Succinate <=> Hydroquinone + Fumarate (R02164, EC 1.3.5.1). Catalysed by succinate dehydrogenase flavoprotein subunit: FOKN1_2138; succinate dehydrogenase iron-sulfur subunit: FOKN1_2137; succinate dehydrogenase cytochrome b subunit: FOKN1_2140; succinate dehydrogenase membrane anchor subunit: FOKN1_2139.
Step 7: Succinate <=> Succinyl-CoA. ATP + Succinate + CoA <=> ADP + Orthophosphate + Succinyl-CoA (R00405, EC 6.2.1.5). Catalysed by succinyl-CoA synthetase alpha subunit: FOKN1_2638; succinyl-CoA synthetase beta subunit: FOKN1_2639.
Step 8: Succinyl-CoA <=> 2-Oxoglutarate. Reaction R01197. No gene is listed for this step.
Step 9: 2-Oxoglutarate <=> Isocitrate. Isocitrate + NADP+ <=> 2-Oxoglutarate + CO2 + NADPH + H+ (R00267, EC 1.1.1.42). Catalysed by isocitrate dehydrogenase: FOKN1_1658, FOKN1_1990.
Step 10: Isocitrate <=> cis-Aconitate. Isocitrate <=> cis-Aconitate + H2O (R01900, EC 4.2.1.3). Catalysed by aconitate hydratase: FOKN1_1996.
Step 11: cis-Aconitate <=> Citrate. Citrate <=> cis-Aconitate + H2O (R01325, EC 4.2.1.3). Catalysed by aconitate hydratase: FOKN1_1996.
Step 12: Citrate <=> (3S)-Citryl-CoA. Reaction R01322. No gene is listed for this step.
Step 13: (3S)-Citryl-CoA <=> Oxaloacetate + Acetyl-CoA. Reaction R00354. No gene is listed for this step.

## Reductive pentose phosphate cycle (Calvin cycle) (module M00165, partly present)
Step 1: CO2 + D-Ribulose 1,5-bisphosphate <=> 3-Phospho-D-glycerate. D-Ribulose 1,5-bisphosphate + CO2 + H2O <=> 2 3-Phospho-D-glycerate (R00024, EC 4.1.1.39). Catalysed by ribulose-bisphosphate carboxylase large chain: FOKN1_0494, FOKN1_0708; ribulose-bisphosphate carboxylase small chain: FOKN1_0495, FOKN1_0677, FOKN1_0709.
Step 2: 3-Phospho-D-glycerate <=> 3-Phospho-D-glyceroyl phosphate. ATP + 3-Phospho-D-glycerate <=> ADP + 3-Phospho-D-glyceroyl phosphate (R01512, EC 2.7.2.3). Catalysed by phosphoglycerate kinase: FOKN1_2981.
Step 3: 3-Phospho-D-glyceroyl phosphate <=> D-Glyceraldehyde 3-phosphate. D-Glyceraldehyde 3-phosphate + Orthophosphate + NAD+ <=> 3-Phospho-D-glyceroyl phosphate + NADH + H+ (R01061, EC 1.2.1.12). Catalysed by glyceraldehyde 3-phosphate dehydrogenase (phosphorylating): FOKN1_2982.
Step 4: D-Glyceraldehyde 3-phosphate <=> Glycerone phosphate (R01015, EC 5.3.1.1). Catalysed by triosephosphate isomerase (TIM): FOKN1_1705.
Step 5: D-Glyceraldehyde 3-phosphate + Glycerone phosphate <=> D-Fructose 1,6-bisphosphate. D-Fructose 1,6-bisphosphate <=> Glycerone phosphate + D-Glyceraldehyde 3-phosphate (R01068, EC 4.1.2.13). Catalysed by fructose-bisphosphate aldolase, class I: FOKN1_1891; fructose-bisphosphate aldolase, class II: FOKN1_2254, FOKN1_2979; fructose-bisphosphate aldolase, class I: FOKN1_1543.
Step 6: D-Fructose 1,6-bisphosphate <=> D-Fructose 6-phosphate. D-Fructose 1,6-bisphosphate + H2O <=> D-Fructose 6-phosphate + Orthophosphate (R00762, EC 3.1.3.11). Catalysed by fructose-1,6-bisphosphatase I: FOKN1_0852.
Step 7: D-Fructose 6-phosphate + D-Glyceraldehyde 3-phosphate <=> D-Erythrose 4-phosphate + D-Xylulose 5-phosphate. Reaction R01067 (FOKN1_2983), as in step 8 of module M00004.
Step 8: D-Erythrose 4-phosphate + Glycerone phosphate <=> Sedoheptulose 1,7-bisphosphate. Sedoheptulose 1,7-bisphosphate <=> Glycerone phosphate + D-Erythrose 4-phosphate (R01829, EC 4.1.2.13). Catalysed by fructose-bisphosphate aldolase, class I: FOKN1_1891; fructose-bisphosphate aldolase, class II: FOKN1_2254, FOKN1_2979; fructose-bisphosphate aldolase, class I: FOKN1_1543.
Step 9: From the product of step 7: D-Erythrose 4-phosphate + D-Fructose 6-phosphate <=> Sedoheptulose 7-phosphate + D-Glyceraldehyde 3-phosphate. Reaction R08575. No gene is listed for this step.
Step 10: From the product of step 8: Sedoheptulose 1,7-bisphosphate <=> Sedoheptulose 7-phosphate. Reaction R01845. No gene is listed for this step.
Step 11: Sedoheptulose 7-phosphate + D-Glyceraldehyde 3-phosphate <=> D-Ribose 5-phosphate + D-Xylulose 5-phosphate. Reaction R01641 (FOKN1_2983), as in step 6 of module M00004.
Step 12: D-Ribose 5-phosphate <=> D-Ribulose 5-phosphate. Reaction R01056 (FOKN1_2920), as in step 5 of module M00004.
Step 13: From the product of step 11: D-Xylulose 5-phosphate <=> D-Ribulose 5-phosphate. Reaction R01529 (FOKN1_2940), as in step 4 of module M00004.
Step 14: D-Ribulose 5-phosphate <=> D-Ribulose 1,5-bisphosphate. Reaction R01523. No gene is listed for this step.

## Formaldehyde assimilation, serine pathway (module M00346, partly present)
Step 1: Glycine <=> L-Serine. 5,10-Methylenetetrahydrofolate + Glycine + H2O <=> Tetrahydrofolate + L-Serine (R00945, EC 2.1.2.1). Catalysed by glycine hydroxymethyltransferase: FOKN1_1181.
Step 2: L-Serine <=> Hydroxypyruvate. L-Serine + Glyoxylate <=> Hydroxypyruvate + Glycine (R00588, EC 2.6.1.45). Catalysed by alanine-glyoxylate transaminase / serine-glyoxylate transaminase / serine-pyruvate transaminase: FOKN1_1598.
Step 3: Hydroxypyruvate <=> D-Glycerate. D-Glycerate + NAD+ <=> Hydroxypyruvate + NADH + H+ (R01388, EC 1.1.1.29). Catalysed by glycerate dehydrogenase: FOKN1_0838.
Step 4: D-Glycerate <=> 2-Phospho-D-glycerate. D-Glycerate + ATP <=> 2-Phospho-D-glycerate + ADP (R08572, EC 2.7.1.165). Catalysed by glycerate 2-kinase: FOKN1_1567.
Step 5: 2-Phospho-D-glycerate <=> Phosphoenolpyruvate. 2-Phospho-D-glycerate <=> Phosphoenolpyruvate + H2O (R00658, EC 4.2.1.11). Catalysed by enolase 1/2/3: FOKN1_2056.
Step 6: Phosphoenolpyruvate <=> Oxaloacetate. Reaction R00345 (FOKN1_0976), as in step 3 of module M00173.
Step 7: Oxaloacetate <=> (S)-Malate. Reaction R00342. No gene is listed for this step.
Step 8: (S)-Malate <=> L-Malyl-CoA. Reaction R01256. No gene is listed for this step.
Step 9: L-Malyl-CoA <=> Glyoxylate. Reaction R00473. No gene is listed for this step.
Step 10: Glyoxylate <=> Glycine. Reaction R00588 (FOKN1_1598), as in step 2 of module M00346.

## Denitrification, nitrate => nitrogen (module M00529, partly present)
Step 1: Nitrate <=> Nitrite. Reaction R00798. No gene is listed for this step.
Step 2: Nitrite <=> Nitric oxide. Nitric oxide + H2O + Ferricytochrome c <=> Nitrite + Ferrocytochrome c + H+ (R00783, EC 1.7.2.1). Catalysed by nitrite reductase (NO-forming) / hydroxylamine reductase: FOKN1_0459, FOKN1_0707. Alternatively: Nitric oxide + H2O + Oxidized azurin <=> Nitrite + Reduced azurin + H+ (R00785, EC 1.7.2.1). Catalysed by nitrite reductase (NO-forming) / hydroxylamine reductase: FOKN1_0459, FOKN1_0707.
Step 3: Nitric oxide <=> Nitrous oxide. 2 Nitric oxide + 2 Ferrocytochrome c + 2 H+ <=> Nitrous oxide + 2 Ferricytochrome c + H2O (R00294, EC 1.7.2.5). Catalysed by nitric oxide reductase subunit C: FOKN1_0471; nitric oxide reductase subunit B: FOKN1_0472.
Step 4: Nitrous oxide <=> Nitrogen. Nitrogen + 2 Ferricytochrome c + H2O <=> Nitrous oxide + 2 Ferrocytochrome c + 2 H+ (R02804, EC 1.7.2.4). Catalysed by nitrous-oxide reductase: FOKN1_0425.

## Further reactions
  Acetyl-CoA <=> Malonyl-CoA. ATP + Acetyl-CoA + HCO3- <=> ADP + Orthophosphate + Malonyl-CoA (R00742, EC 6.4.1.2). Catalysed by acetyl-CoA carboxylase, biotin carboxylase subunit: FOKN1_0801; acetyl-CoA carboxylase carboxyl transferase subunit alpha: FOKN1_2060; acetyl-CoA carboxylase carboxyl transferase subunit beta: FOKN1_1560; acetyl-CoA carboxylase biotin carboxyl carrier protein: FOKN1_0799.
  3-Hydroxypropionyl-CoA <=> Propenoyl-CoA. 3-Hydroxypropionyl-CoA <=> Propenoyl-CoA + H2O (R03045, EC 4.2.1.17). Catalysed by 3-hydroxyacyl-CoA dehydrogenase / enoyl-CoA hydratase / 3-hydroxybutyryl-CoA epimerase: FOKN1_1854.
  Crotonoyl-CoA <=> (S)-3-Hydroxybutanoyl-CoA. (S)-3-Hydroxybutanoyl-CoA <=> Crotonoyl-CoA + H2O (R03026, EC 4.2.1.17). Catalysed by 3-hydroxyacyl-CoA dehydrogenase / enoyl-CoA hydratase / 3-hydroxybutyryl-CoA epimerase: FOKN1_1854.
  (S)-3-Hydroxybutanoyl-CoA <=> Acetoacetyl-CoA. (S)-3-Hydroxybutanoyl-CoA + NAD+ <=> Acetoacetyl-CoA + NADH + H+ (R01975, EC 1.1.1.35). Catalysed by 3-hydroxyacyl-CoA dehydrogenase / enoyl-CoA hydratase / 3-hydroxybutyryl-CoA epimerase: FOKN1_1854.
  Acetoacetyl-CoA <=> Acetyl-CoA. 2 Acetyl-CoA <=> CoA + Acetoacetyl-CoA (R00238, EC 2.3.1.9). Catalysed by acetyl-CoA C-acetyltransferase: FOKN1_1855.
  Oxaloacetate + Acetyl-CoA <=> Citrate. Citrate + CoA <=> Acetyl-CoA + H2O + Oxaloacetate (R00351, EC 2.3.3.1). Catalysed by citrate synthase: FOKN1_1843, FOKN1_2755.
  Isocitrate <=> Oxalosuccinate. Isocitrate + NADP+ <=> Oxalosuccinate + NADPH + H+ (R01899, EC 1.1.1.42). Catalysed by isocitrate dehydrogenase: FOKN1_1658, FOKN1_1990.
  Oxalosuccinate <=> 2-Oxoglutarate. Oxalosuccinate <=> 2-Oxoglutarate + CO2 (R00268, EC 1.1.1.42). Catalysed by isocitrate dehydrogenase: FOKN1_1658, FOKN1_1990.
  2-Oxoglutarate <=> L-Glutamate. L-Glutamate + NADP+ + H2O <=> 2-Oxoglutarate + Ammonia + NADPH + H+ (R00248, EC 1.4.1.13, 1.4.1.3, 1.4.1.4). Catalysed by glutamate dehydrogenase (NAD(P)+): FOKN1_0416; glutamate dehydrogenase (NADP+): FOKN1_2381; glutamate synthase (NADPH) small chain: FOKN1_0079.
  5-Oxopentanoate <=> Glutarate. 5-Oxopentanoate + NAD+ + H2O <=> Glutarate + NADH + H+ (R02401, EC 1.2.1.20). Catalysed by succinate-semialdehyde dehydrogenase / glutarate-semialdehyde dehydrogenase: FOKN1_0457.
  5-Carboxy-2-pentenoyl-CoA <=> (3S)-3-Hydroxyadipyl-CoA. 5-Carboxy-2-pentenoyl-CoA + H2O <=> (3S)-3-Hydroxyadipyl-CoA (R06942, EC 4.2.1.17). Catalysed by 3-hydroxyacyl-CoA dehydrogenase / enoyl-CoA hydratase / 3-hydroxybutyryl-CoA epimerase: FOKN1_1854.
  (3S)-3-Hydroxyadipyl-CoA <=> 3-Oxoadipyl-CoA. (3S)-3-Hydroxyadipyl-CoA + NAD+ <=> 3-Oxoadipyl-CoA + NADH + H+ (R06941, EC 1.1.1.35). Catalysed by 3-hydroxyacyl-CoA dehydrogenase / enoyl-CoA hydratase / 3-hydroxybutyryl-CoA epimerase: FOKN1_1854.
  Acetate <=> Acetyl phosphate. ATP + Acetate <=> ADP + Acetyl phosphate (R00315, EC 2.7.2.1). Catalysed by acetate kinase: FOKN1_1727.
  Acetate <=> Acetyl-CoA. ATP + Acetate + CoA <=> AMP + Diphosphate + Acetyl-CoA (R00235, EC 6.2.1.1). Catalysed by acetyl-CoA synthetase: FOKN1_1758.
  10-Formyltetrahydrofolate <=> 5,10-Methenyltetrahydrofolate. 5,10-Methenyltetrahydrofolate + H2O <=> 10-Formyltetrahydrofolate + H+ (R01655, EC 3.5.4.9). Catalysed by methylenetetrahydrofolate dehydrogenase (NADP+) / methenyltetrahydrofolate cyclohydrolase: FOKN1_1577.
  5,10-Methenyltetrahydrofolate <=> 5,10-Methylenetetrahydrofolate. 5,10-Methylenetetrahydrofolate + NADP+ <=> 5,10-Methenyltetrahydrofolate + NADPH (R01220, EC 1.5.1.5). Catalysed by methylenetetrahydrofolate dehydrogenase (NADP+) / methenyltetrahydrofolate cyclohydrolase: FOKN1_1577.
  5,10-Methylenetetrahydrofolate <=> 5-Methyltetrahydrofolate. 5-Methyltetrahydrofolate + NAD+ <=> 5,10-Methylenetetrahydrofolate + NADH + H+ (R07168, EC 1.5.1.54). Catalysed by methylenetetrahydrofolate reductase (NADH): FOKN1_2988.
  L-Aspartate <=> 4-Phospho-L-aspartate. ATP + L-Aspartate <=> ADP + 4-Phospho-L-aspartate (R00480, EC 2.7.2.4). Catalysed by aspartate kinase: FOKN1_2423.
  4-Phospho-L-aspartate <=> L-Aspartate 4-semialdehyde. L-Aspartate 4-semialdehyde + Orthophosphate + NADP+ <=> 4-Phospho-L-aspartate + NADPH + H+ (R02291, EC 1.2.1.11). Catalysed by aspartate-semialdehyde dehydrogenase: FOKN1_1550.
  D-Fructose 6-phosphate <=> D-Fructose 1,6-bisphosphate. ATP + D-Fructose 6-phosphate <=> ADP + D-Fructose 1,6-bisphosphate (R00756, EC 2.7.1.11). Catalysed by ATP-dependent phosphofructokinase / diphosphate-dependent phosphofructokinase: FOKN1_0758.
  (S)-Malate <=> Pyruvate + CO2. (S)-Malate + NADP+ <=> Pyruvate + CO2 + NADPH + H+ (R00216, EC 1.1.1.40). Catalysed by malate dehydrogenase (oxaloacetate-decarboxylating)(NADP+): FOKN1_0065.
  Thiosulfate <=> Tetrathionate. 2 Thiosulfate + 2 Ferricytochrome c <=> Tetrathionate + 2 Ferrocytochrome c (R00029, EC 1.8.2.2). Catalysed by thiosulfate dehydrogenase: FOKN1_1302.
  Thiosulfate <=> Sulfate. Thiosulfate + 5 H2O + 8 Ferricytochrome c <=> 2 Sulfate + 8 Ferrocytochrome c + 10 H+ (R10151). Catalysed by L-cysteine S-thiosulfotransferase: FOKN1_1149; L-cysteine S-thiosulfotransferase: FOKN1_1152; S-sulfosulfanyl-L-cysteine sulfohydrolase: FOKN1_1148; sulfur-oxidizing protein SoxY: FOKN1_1151; sulfur-oxidizing protein SoxZ: FOKN1_1150.
  Hydrogen sulfide <=> Sulfur. Hydrogen sulfide + 2 Ferricytochrome c <=> Sulfur + 2 Ferrocytochrome c + 2 H+ (R09499, EC 1.8.2.3). Catalysed by sulfide dehydrogenase [flavocytochrome c] flavoprotein chain: FOKN1_0726; cytochrome subunit of sulfide dehydrogenase: FOKN1_0725.
  Glycolate <=> Glyoxylate. Glycolate + Oxygen <=> Glyoxylate + Hydrogen peroxide (R00475, EC 1.1.3.15). Catalysed by glycolate dehydrogenase FAD-linked subunit: FOKN1_1778; glycolate dehydrogenase FAD-binding subunit: FOKN1_1777; glycolate dehydrogenase iron-sulfur subunit: FOKN1_1776.
  Glycolate <=> Glyoxylate. Glycolate + Acceptor <=> Glyoxylate + Reduced acceptor (R00476, EC 1.1.99.14). Catalysed by glycolate dehydrogenase FAD-linked subunit: FOKN1_1778; glycolate dehydrogenase FAD-binding subunit: FOKN1_1777; glycolate dehydrogenase iron-sulfur subunit: FOKN1_1776.
  Glycolate <=> Glyoxylate. Glycolate + NAD+ <=> Glyoxylate + NADH + H+ (R00717, EC 1.1.1.29). Catalysed by glycerate dehydrogenase: FOKN1_0838.
  Pyruvate <=> Phosphoenolpyruvate. ATP + Pyruvate <=> ADP + Phosphoenolpyruvate (R00200, EC 2.7.1.40). Catalysed by pyruvate kinase: FOKN1_2980.
  Pyruvate <=> Acetyl-CoA. Pyruvate + CoA + NAD+ <=> Acetyl-CoA + CO2 + NADH + H+ (R00209, EC 1.2.1.104). Catalysed by pyruvate dehydrogenase E1 component subunit alpha: FOKN1_2563; pyruvate dehydrogenase E1 component subunit beta: FOKN1_2562; dihydrolipoyl dehydrogenase: FOKN1_1880, FOKN1_2561, FOKN1_3046.
  Succinate semialdehyde <=> Succinate. Succinate semialdehyde + NAD+ + H2O <=> Succinate + NADH + H+ (R00713, EC 1.2.1.16). Catalysed by succinate-semialdehyde dehydrogenase / glutarate-semialdehyde dehydrogenase: FOKN1_0457.
  Succinate semialdehyde <=> Succinate. Succinate semialdehyde + NADP+ + H2O <=> Succinate + NADPH + H+ (R00714, EC 1.2.1.16, 1.2.1.79). Catalysed by succinate-semialdehyde dehydrogenase / glutarate-semialdehyde dehydrogenase: FOKN1_0457.
  L-Glutamate <=> L-Glutamine. 2 L-Glutamate + 2 Oxidized ferredoxin <=> L-Glutamine + 2-Oxoglutarate + 2 Reduced ferredoxin + 2 H+ (R00021, EC 1.4.7.1). Catalysed by glutamate synthase (ferredoxin): FOKN1_0078.
  L-Glutamate <=> L-Glutamine. 2 L-Glutamate + NADP+ <=> L-Glutamine + 2-Oxoglutarate + NADPH + H+ (R00114, EC 1.4.1.13). Catalysed by glutamate synthase (NADPH) small chain: FOKN1_0079.
  L-Glutamate <=> 2-Oxoglutarate. L-Glutamate + NAD+ + H2O <=> 2-Oxoglutarate + Ammonia + NADH + H+ (R00243, EC 1.4.1.3). Catalysed by glutamate dehydrogenase (NAD(P)+): FOKN1_0416.
  2-Oxoglutarate <=> Succinyl-CoA. 2-Oxoglutarate + CoA + NAD+ <=> Succinyl-CoA + CO2 + NADH + H+ (R08549, EC 1.2.1.105). Catalysed by 2-oxoglutarate dehydrogenase E1 component: FOKN1_1882; dihydrolipoyl dehydrogenase: FOKN1_1880, FOKN1_2561, FOKN1_3046; 2-oxoglutarate dehydrogenase E2 component (dihydrolipoamide succinyltransferase): FOKN1_1881.
  L-Glutamate <=> L-Glutamyl-tRNA(Glu). tRNA(Glu) + L-Glutamate + ATP <=> L-Glutamyl-tRNA(Glu) + Diphosphate + AMP (R05578, EC 6.1.1.17). Catalysed by glutamyl-tRNA synthetase: FOKN1_2256.
  L-Glutamyl-tRNA(Glu) <=> (S)-4-Amino-5-oxopentanoate. L-Glutamyl-tRNA(Glu) + NADPH + H+ <=> (S)-4-Amino-5-oxopentanoate + tRNA(Glu) + NADP+ (R04109, EC 1.2.1.70). Catalysed by glutamyl-tRNA reductase: FOKN1_2837.
  (S)-4-Amino-5-oxopentanoate <=> 5-Aminolevulinate. 5-Aminolevulinate <=> (S)-4-Amino-5-oxopentanoate (R02272, EC 5.4.3.8). Catalysed by glutamate-1-semialdehyde 2,1-aminomutase: FOKN1_0766.
  5-Aminolevulinate <=> Porphobilinogen. 2 5-Aminolevulinate <=> Porphobilinogen + 2 H2O (R00036, EC 4.2.1.24). Catalysed by porphobilinogen synthase: FOKN1_0270.
  Porphobilinogen <=> Hydroxymethylbilane. 4 Porphobilinogen + H2O <=> Hydroxymethylbilane + 4 Ammonia (R00084, EC 2.5.1.61). Catalysed by hydroxymethylbilane synthase: FOKN1_0325.
  Hydroxymethylbilane <=> Uroporphyrinogen III. Hydroxymethylbilane <=> Uroporphyrinogen III + H2O (R03165, EC 4.2.1.75). Catalysed by uroporphyrinogen-III synthase: FOKN1_0326.
  Uroporphyrinogen III <=> Precorrin 2. 2 S-Adenosyl-L-methionine + Uroporphyrinogen III <=> 2 S-Adenosyl-L-homocysteine + Precorrin 2 (R03194, EC 2.1.1.107). Catalysed by uroporphyrin-III C-methyltransferase / precorrin-2 dehydrogenase / sirohydrochlorin ferrochelatase: FOKN1_1967; uroporphyrin-III C-methyltransferase: FOKN1_0460; uroporphyrin-III C-methyltransferase: FOKN1_0327.
  Precorrin 2 <=> Sirohydrochlorin. Precorrin 2 + NAD+ <=> Sirohydrochlorin + NADH + H+ (R03947, EC 1.3.1.76). Catalysed by uroporphyrin-III C-methyltransferase / precorrin-2 dehydrogenase / sirohydrochlorin ferrochelatase: FOKN1_1967.
  3-Phospho-D-glycerate <=> 3-Phosphonooxypyruvate. 3-Phospho-D-glycerate + NAD+ <=> 3-Phosphonooxypyruvate + NADH + H+ (R01513, EC 1.1.1.95). Catalysed by D-3-phosphoglycerate dehydrogenase / 2-oxoglutarate reductase: FOKN1_2185.
  D-Fructose 6-phosphate <=> D-Erythrose 4-phosphate. D-Fructose 6-phosphate + Orthophosphate <=> Acetyl phosphate + D-Erythrose 4-phosphate + H2O (R00761, EC 4.1.2.22). Catalysed by xylulose-5-phosphate/fructose-6-phosphate phosphoketolase: FOKN1_1726.
  D-Fructose 6-phosphate <=> D-Fructose 1,6-bisphosphate. Diphosphate + D-Fructose 6-phosphate <=> Orthophosphate + D-Fructose 1,6-bisphosphate (R00764, EC 2.7.1.90). Catalysed by ATP-dependent phosphofructokinase / diphosphate-dependent phosphofructokinase: FOKN1_0758.
  D-Ribose 5-phosphate <=> 5-Phospho-alpha-D-ribose 1-diphosphate. ATP + D-Ribose 5-phosphate <=> AMP + 5-Phospho-alpha-D-ribose 1-diphosphate (R01049, EC 2.7.6.1). Catalysed by ribose-phosphate pyrophosphokinase: FOKN1_2623, FOKN1_2832.
  D-Lysine <=> 6-Amino-2-oxohexanoate. D-Lysine + 2-Oxo acid <=> 6-Amino-2-oxohexanoate + D-Amino acid (R02851, EC 2.6.1.21). Catalysed by D-alanine transaminase: FOKN1_2857.
  L-Serine <=> O-Acetyl-L-serine. L-Serine + Acetyl-CoA <=> O-Acetyl-L-serine + CoA (R00586, EC 2.3.1.30). Catalysed by serine O-acetyltransferase: FOKN1_1226.
  L-Serine <=> 5,10-Methylenetetrahydromethanopterin. L-Serine + 5,6,7,8-Tetrahydromethanopterin <=> 5,10-Methylenetetrahydromethanopterin + Glycine + H2O (R09099, EC 2.1.2.1). Catalysed by glycine hydroxymethyltransferase: FOKN1_1181.
  2-Phospho-D-glycerate <=> 3-Phospho-D-glycerate (R01518, EC 5.4.2.11, 5.4.2.12). Catalysed by 2,3-bisphosphoglycerate-dependent phosphoglycerate mutase: FOKN1_1120; 2,3-bisphosphoglycerate-independent phosphoglycerate mutase: FOKN1_0289.
  alpha-D-Glucose 6-phosphate <=> beta-D-Fructose 6-phosphate (R02740, EC 5.3.1.9). Catalysed by glucose-6-phosphate isomerase: FOKN1_0980.
  4-Hydroxybenzoate <=> Phenol. 4-Hydroxybenzoate <=> Phenol + CO2 (R01238, EC 4.1.1.61). Catalysed by flavin prenyltransferase: FOKN1_0763.
  S-(Hydroxymethyl)glutathione <=> S-Formylglutathione. S-(Hydroxymethyl)glutathione + NAD+ <=> S-Formylglutathione + NADH + H+ (R06983, EC 1.1.1.284). Catalysed by S-(hydroxymethyl)glutathione dehydrogenase / alcohol dehydrogenase: FOKN1_2001.
  S-Formylglutathione <=> Formate. S-Formylglutathione + H2O <=> Formate + Glutathione (R00527, EC 3.1.2.12). Catalysed by S-formylglutathione hydrolase: FOKN1_2000.
  Methylamine <=> N-Methyl-L-glutamate. Methylamine + L-Glutamate <=> Ammonia + N-Methyl-L-glutamate (R01586, EC 2.1.1.21). Catalysed by methylamine---glutamate N-methyltransferase subunit C: FOKN1_0114.
  L-Aspartate 4-semialdehyde <=> (2S,4S)-4-Hydroxy-2,3,4,5-tetrahydrodipicolinate. L-Aspartate 4-semialdehyde + Pyruvate <=> (2S,4S)-4-Hydroxy-2,3,4,5-tetrahydrodipicolinate + H2O (R10147, EC 4.3.3.7). Catalysed by 4-hydroxy-tetrahydrodipicolinate synthase: FOKN1_1170.
  3-Hydroxypimeloyl-CoA <=> 3-Oxopimeloyl-CoA. 3-Hydroxypimeloyl-CoA + NAD+ <=> 3-Oxopimeloyl-CoA + NADH + H+ (R05305, EC 1.1.1.35). Catalysed by 3-hydroxyacyl-CoA dehydrogenase / enoyl-CoA hydratase / 3-hydroxybutyryl-CoA epimerase: FOKN1_1854.
  Ammonia <=> L-Glutamine. ATP + L-Glutamate + Ammonia <=> ADP + Orthophosphate + L-Glutamine (R00253, EC 6.3.1.2). Catalysed by glutamine synthetase: FOKN1_0182.
  Sulfate <=> Adenylyl sulfate. ADP + Sulfate <=> Orthophosphate + Adenylyl sulfate (R00530, EC 2.7.7.5). Catalysed by sulfate adenylyltransferase (ADP) / ATP adenylyltransferase: FOKN1_2515.
  3'-Phosphoadenylyl sulfate <=> Adenylyl sulfate. 3'-Phosphoadenylyl sulfate + H2O <=> Adenylyl sulfate + Orthophosphate (R00508, EC 3.1.3.7). Catalysed by 3'(2'), 5'-bisphosphate nucleotidase: FOKN1_0781.
  Sulfite <=> Sulfate. Sulfite + Quinone + H2O <=> Sulfate + Hydroquinone (R11487, EC 1.8.5.6). Catalysed by sulfite dehydrogenase (quinone) subunit SoeA: FOKN1_0492; sulfite dehydrogenase (quinone) subunit SoeB: FOKN1_0491; sulfite dehydrogenase (quinone) subunit SoeC: FOKN1_0490.
  O-Succinyl-L-homoserine + Hydrogen sulfide <=> L-Homocysteine + Succinate (R01288, EC 2.5.1.-). Catalysed by O-succinylhomoserine sulfhydrylase: FOKN1_1565.
  Hydrogen sulfide <=> Polysulfide. n Hydrogen sulfide + n Quinone <=> Polysulfide + n Hydroquinone (R10152, EC 1.8.5.4). Catalysed by sulfide:quinone oxidoreductase: FOKN1_1794.
  S-Sulfanylglutathione <=> Sulfite. S-Sulfanylglutathione + Oxygen + H2O <=> Glutathione + Sulfite (R08678, EC 1.13.11.18). Catalysed by sulfur dioxygenase: FOKN1_1013, FOKN1_1105.
  Methanethiol <=> Dimethyl sulfide. S-Adenosyl-L-methionine + Methanethiol <=> S-Adenosyl-L-homocysteine + Dimethyl sulfide (R11546, EC 2.1.1.334). Catalysed by methanethiol S-methyltransferase: FOKN1_0851, FOKN1_1887.
  Thiosulfate <=> Sulfite. Thiosulfate + Cyanide ion <=> Sulfite + Thiocyanate (R01931, EC 2.8.1.1). Catalysed by thiosulfate/3-mercaptopyruvate sulfurtransferase: FOKN1_0892, FOKN1_2266.
  D-Glucose 1-phosphate <=> UDP-glucose. UTP + D-Glucose 1-phosphate <=> Diphosphate + UDP-glucose (R00289, EC 2.7.7.9). Catalysed by UTP--glucose-1-phosphate uridylyltransferase: FOKN1_2163.
  UDP-glucose <=> UDP-glucuronate. UDP-glucose + H2O + 2 NAD+ <=> UDP-glucuronate + 2 NADH + 2 H+ (R00286, EC 1.1.1.22). Catalysed by UDPglucose 6-dehydrogenase: FOKN1_2727.
  Trithionate <=> HSO3-. Trithionate + HO- + NAD+ + 2 H2O <=> 3 HSO3- + NADH + H+ (R00295, EC 1.8.1.22). Catalysed by dissimilatory sulfite reductase alpha subunit: FOKN1_1306, FOKN1_1945; dissimilatory sulfite reductase beta subunit: FOKN1_1307, FOKN1_1946; dissimilatory sulfite reductase flavoprotein subunit: FOKN1_1953.
  Ethanol <=> Acetaldehyde. Ethanol + NAD+ <=> Acetaldehyde + NADH + H+ (R00754, EC 1.1.1.1). Catalysed by S-(hydroxymethyl)glutathione dehydrogenase / alcohol dehydrogenase: FOKN1_2001.
  D-Fructose <=> D-Fructose 1-phosphate. ATP + D-Fructose <=> ADP + D-Fructose 1-phosphate (R00866, EC 2.7.1.3). Catalysed by ketohexokinase: FOKN1_2948.
  D-Fructose 1-phosphate <=> Glycerone phosphate. D-Fructose 1-phosphate <=> Glycerone phosphate + D-Glyceraldehyde (R02568, EC 4.1.2.13). Catalysed by fructose-bisphosphate aldolase, class I: FOKN1_1891; fructose-bisphosphate aldolase, class II: FOKN1_2254, FOKN1_2979; fructose-bisphosphate aldolase, class I: FOKN1_1543.
  beta-D-Glucose <=> beta-D-Glucose 6-phosphate. ATP + beta-D-Glucose <=> ADP + beta-D-Glucose 6-phosphate (R01600, EC 2.7.1.2). Catalysed by glucokinase: FOKN1_2883.
  alpha-D-Glucose <=> alpha-D-Glucose 6-phosphate. ATP + alpha-D-Glucose <=> ADP + alpha-D-Glucose 6-phosphate (R01786, EC 2.7.1.2). Catalysed by glucokinase: FOKN1_2883.
  D-Glucose 1-phosphate <=> alpha-D-Glucose 6-phosphate (R00959, EC 5.4.2.2). Catalysed by phosphoglucomutase: FOKN1_2379; phosphomannomutase / phosphoglucomutase: FOKN1_3032.
  Benzoyl phosphate <=> Benzoate. Benzoyl phosphate + H2O <=> Benzoate + Orthophosphate (R01421, EC 3.6.1.7). Catalysed by acylphosphatase: FOKN1_1058.
  O-Phospho-L-homoserine <=> L-Threonine. O-Phospho-L-homoserine + H2O <=> L-Threonine + Orthophosphate (R01466, EC 4.2.3.1). Catalysed by threonine synthase: FOKN1_2033.
  L-Homoserine <=> L-Aspartate 4-semialdehyde. L-Homoserine + NAD+ <=> L-Aspartate 4-semialdehyde + NADH + H+ (R01773, EC 1.1.1.3). Catalysed by homoserine dehydrogenase: FOKN1_2034.
  L-Homoserine <=> L-Aspartate 4-semialdehyde. L-Homoserine + NADP+ <=> L-Aspartate 4-semialdehyde + NADPH + H+ (R01775, EC 1.1.1.3). Catalysed by homoserine dehydrogenase: FOKN1_2034.
  L-Homoserine <=> O-Succinyl-L-homoserine. Succinyl-CoA + L-Homoserine <=> CoA + O-Succinyl-L-homoserine (R01777, EC 2.3.1.46). Catalysed by homoserine O-succinyltransferase/O-acetyltransferase: FOKN1_0741.
  N-Succinyl-LL-2,6-diaminoheptanedioate <=> LL-2,6-Diaminoheptanedioate. N-Succinyl-LL-2,6-diaminoheptanedioate + H2O <=> Succinate + LL-2,6-Diaminoheptanedioate (R02734, EC 3.5.1.18). Catalysed by succinyl-diaminopimelate desuccinylase: FOKN1_2107.
  LL-2,6-Diaminoheptanedioate <=> meso-2,6-Diaminoheptanedioate (R02735, EC 5.1.1.7). Catalysed by diaminopimelate epimerase: FOKN1_0306.
  meso-2,6-Diaminoheptanedioate <=> L-Lysine. meso-2,6-Diaminoheptanedioate <=> L-Lysine + CO2 (R00451, EC 4.1.1.20). Catalysed by diaminopimelate decarboxylase: FOKN1_0308.
  L-Fuculose 1-phosphate <=> (S)-Lactaldehyde + Glycerone phosphate. L-Fuculose 1-phosphate <=> Glycerone phosphate + (S)-Lactaldehyde (R02262, EC 4.1.2.17). Catalysed by L-fuculose-phosphate aldolase: FOKN1_0769.
  (2E)-5-Methylhexa-2,4-dienoyl-CoA <=> 3-Hydroxy-5-methylhex-4-enoyl-CoA. (2E)-5-Methylhexa-2,4-dienoyl-CoA + H2O <=> 3-Hydroxy-5-methylhex-4-enoyl-CoA (R08093, EC 4.2.1.17). Catalysed by 3-hydroxyacyl-CoA dehydrogenase / enoyl-CoA hydratase / 3-hydroxybutyryl-CoA epimerase: FOKN1_1854.
  3-Hydroxy-5-methylhex-4-enoyl-CoA <=> 5-Methyl-3-oxo-4-hexenoyl-CoA. 3-Hydroxy-5-methylhex-4-enoyl-CoA + NAD+ <=> 5-Methyl-3-oxo-4-hexenoyl-CoA + NADH + H+ (R08094, EC 1.1.1.35). Catalysed by 3-hydroxyacyl-CoA dehydrogenase / enoyl-CoA hydratase / 3-hydroxybutyryl-CoA epimerase: FOKN1_1854.
  O-Phospho-L-serine <=> 3-Phosphonooxypyruvate. O-Phospho-L-serine + 2-Oxoglutarate <=> 3-Phosphonooxypyruvate + L-Glutamate (R04173, EC 2.6.1.52). Catalysed by phosphoserine aminotransferase: FOKN1_2186.
  2,3,4,5-Tetrahydrodipicolinate <=> (2S,4S)-4-Hydroxy-2,3,4,5-tetrahydrodipicolinate. 2,3,4,5-Tetrahydrodipicolinate + NAD+ + H2O <=> (2S,4S)-4-Hydroxy-2,3,4,5-tetrahydrodipicolinate + NADH + H+ (R04198, EC 1.17.1.8). Catalysed by 4-hydroxy-tetrahydrodipicolinate reductase: FOKN1_1695.
  2,3,4,5-Tetrahydrodipicolinate <=> (2S,4S)-4-Hydroxy-2,3,4,5-tetrahydrodipicolinate. 2,3,4,5-Tetrahydrodipicolinate + NADP+ + H2O <=> (2S,4S)-4-Hydroxy-2,3,4,5-tetrahydrodipicolinate + NADPH + H+ (R04199, EC 1.17.1.8). Catalysed by 4-hydroxy-tetrahydrodipicolinate reductase: FOKN1_1695.
  2,3,4,5-Tetrahydrodipicolinate <=> N-Succinyl-2-L-amino-6-oxoheptanedioate. Succinyl-CoA + 2,3,4,5-Tetrahydrodipicolinate + H2O <=> CoA + N-Succinyl-2-L-amino-6-oxoheptanedioate (R04365, EC 2.3.1.117). Catalysed by 2,3,4,5-tetrahydropyridine-2,6-dicarboxylate N-succinyltransferase: FOKN1_2088.
  N-Succinyl-LL-2,6-diaminoheptanedioate <=> N-Succinyl-2-L-amino-6-oxoheptanedioate. N-Succinyl-LL-2,6-diaminoheptanedioate + 2-Oxoglutarate <=> N-Succinyl-2-L-amino-6-oxoheptanedioate + L-Glutamate (R04475, EC 2.6.1.17). Catalysed by acetylornithine/N-succinyldiaminopimelate aminotransferase: FOKN1_2552; N-succinyldiaminopimelate aminotransferase: FOKN1_2087.
  trans-3-Chloro-2-propene-1-ol <=> trans-3-Chloroallyl aldehyde. trans-3-Chloro-2-propene-1-ol + NAD+ <=> trans-3-Chloroallyl aldehyde + NADH + H+ (R05233, EC 1.1.1.1). Catalysed by S-(hydroxymethyl)glutathione dehydrogenase / alcohol dehydrogenase: FOKN1_2001.
  cis-3-Chloro-2-propene-1-ol <=> cis-3-Chloroallyl aldehyde. cis-3-Chloro-2-propene-1-ol + NAD+ <=> cis-3-Chloroallyl aldehyde + NADH + H+ (R05234, EC 1.1.1.1). Catalysed by S-(hydroxymethyl)glutathione dehydrogenase / alcohol dehydrogenase: FOKN1_2001.
  1-Hydroxymethylnaphthalene <=> 1-Naphthaldehyde. 1-Hydroxymethylnaphthalene + NAD+ <=> 1-Naphthaldehyde + NADH + H+ (R06917, EC 1.1.1.1). Catalysed by S-(hydroxymethyl)glutathione dehydrogenase / alcohol dehydrogenase: FOKN1_2001.
  (2-Naphthyl)methanol <=> 2-Naphthaldehyde. (2-Naphthyl)methanol + NAD+ <=> 2-Naphthaldehyde + NADH + H+ (R06927, EC 1.1.1.1). Catalysed by S-(hydroxymethyl)glutathione dehydrogenase / alcohol dehydrogenase: FOKN1_2001.
  Trinitrotoluene <=> 4-Hydroxylamino-2,6-dinitrotoluene. Trinitrotoluene + 2 NADPH + 2 H+ <=> 4-Hydroxylamino-2,6-dinitrotoluene + 2 NADP+ + H2O (R08014, EC 1.-.-.-). Catalysed by N-ethylmaleimide reductase: FOKN1_0694.
  2,4-Diamino-6-nitrotoluene <=> 2,4-Diamino-6-hydroxylaminotoluene (R08034, EC 1.12.99.6). Catalysed by hydrogenase large subunit: FOKN1_2282; hydrogenase small subunit: FOKN1_2285.
  2,4-Diamino-6-hydroxylaminotoluene <=> 2,4,6-Triaminotoluene (R08035, EC 1.8.1.22). Catalysed by dissimilatory sulfite reductase alpha subunit: FOKN1_1306, FOKN1_1945; dissimilatory sulfite reductase beta subunit: FOKN1_1307, FOKN1_1946; dissimilatory sulfite reductase flavoprotein subunit: FOKN1_1953.
  Trinitrotoluene <=> 4-Hydroxylamino-2,6-dinitrotoluene. Trinitrotoluene + 2 NADH + 2 H+ <=> 4-Hydroxylamino-2,6-dinitrotoluene + 2 NAD+ + H2O (R08017, EC 1.-.-.-). Catalysed by N-ethylmaleimide reductase: FOKN1_0694.
  Trinitrotoluene <=> 2-Hydroxylamino-4,6-dinitrotoluene. Trinitrotoluene + 2 NADH + 2 H+ <=> 2-Hydroxylamino-4,6-dinitrotoluene + 2 NAD+ + H2O (R08042, EC 1.-.-.-). Catalysed by N-ethylmaleimide reductase: FOKN1_0694.

## Modules complete in this genome
  Pentose phosphate pathway, oxidative phase, glucose-6P => ribulose-5P (M00006)
  Sulfur oxidation, SOX system, thiosulfate => sulfate (M00595)
  Dissimilatory sulfate reduction, sulfate => H2S (M00596)
  Sulfide oxidation, sulfide => sulfur (M00985)
